RNA polymerase - Prochlorococcus marinus MIT 9211
KEGG pathway pmj03020
Organism: Prochlorococcus marinus MIT 9211 (Prokaryotes > Bacteria > Cyanobacteriota > Prochlorococcus)
The steps and any description are KEGG's general ones. This genome's genes are matched to them by orthology.
Class: Genetic Information Processing > Transcription

Genes
* rpoB (P9211_16071): RNA polymerase beta subunit [K03043; EC 2.7.7.6]
* rpoC1 (P9211_16061): RNA polymerase gamma subunit [K03046; EC 2.7.7.6]
* rpoC2 (P9211_16051): RNA polymerase beta prime subunit [K03046; EC 2.7.7.6]
* rpoA (P9211_16551): Bacterial RNA polymerase, alpha chain [K03040; EC 2.7.7.6]
* rpoZ (P9211_15491): putative DNA-directed RNA polymerase (omega chain) [K03060; EC 2.7.7.6]
